Purine metabolism in an organism or community that the file does not name
Subsystem of SRR9205684.asm1 (Gibbons-Lab/2021_microbiome_course_data), a genome-scale metabolic model of an organism or community that the file does not name. It holds 12 reactions and 7 genes.
The model file names no subsystems; reactions are grouped by the subsystem or pathway that their identifiers have in BiGG, VMH, KEGG or MetaCyc, so a group may be only a fragment of its pathway.

1. DGTP:pyruvate 2-O-phosphotransferase, cytosol, EC 2.7.1.40
   DGDP + H+ + Phosphoenolpyruvate → DGTP + Pyruvate  (cytosol)
   Genes: k141_115_122

2. Allantoin transport in via proton symport
   Allantoin [extracellular space] + H+ [extracellular space] → Allantoin [cytosol] + H+ [cytosol]

3. ANTDR
   ATP + Reduced FMN → DATP + FMN C17H19N4O9P + H2O  (cytosol)
   Genes: k141_46_46

4. AP3S
   ADP + ATP + 4 H+ → P1,P3-Bis(5-adenosyl) triphosphate + Diphosphate  (cytosol)
   Genes: k141_46_136

5. TPHAP
   H2O + P1,P3-Bis(5-adenosyl) triphosphate → ADP + AMP + 5 H+  (cytosol)

6. ATAH_1
   Allantoate + H2O ⇌ (-)-Ureidoglycolate + Urea  (cytosol)

7. Deoxyguanosine kinase, EC 2.7.1.113, 2.7.1.145, 2.7.1.74
   ATP + Deoxyguanosine → ADP + DGMP + H+  (cytosol)
   Genes: k141_46_61

8. GDPDPKE
   ATP + GTP + 6 H+ → AMP + PppGpp  (cytosol)
   Genes: k141_131_108

9. PPGPPDPE
   H2O + PppGpp → GTP + 7 H+ + Diphosphate  (cytosol)
   Genes: k141_131_108

10. Nucleoside diphosphate kinase  ATPIDP, EC 2.7.4.6
   ATP + IDP ⇌ ADP + ITP  (cytosol)
   Genes: k141_138_40 or k141_95_9

11. RNTR2_2
   Reduced FMN + GTP → DGTP + FMN C17H19N4O9P + H2O  (cytosol)
   Genes: k141_46_46

12. DATP:pyruvate O2-phosphotransferase Purine metabolism EC:2.7.1.40
   DADP + H+ + Phosphoenolpyruvate → DATP + Pyruvate  (cytosol)
   Genes: k141_115_122

Genes: k141_115_122, k141_46_46, k141_46_136, k141_46_61, k141_131_108, k141_138_40, k141_95_9